Pathway: Nitrogen cycle - Aeromonas caviae
KEGG pathway acav01310
Organism: Aeromonas caviae (Prokaryotes > Bacteria > other Gammaproteobacteria > Aeromonas)
Genes are placed on KEGG's reference pathway by orthology. The organism may not use every step.
Only part of this genome's gene assignments is listed here.
Class: Pathway map

This map is essentially the same as map00910 Nitrogen metabolism, but an emphasis here is how chemical compounds are transformed as a biogeochemical cycle and how different microorganisms are involved in specific transformation processes represented by KEGG module M numbers. They include: nitrogen fixation of converting atmospheric nitrogen to ammonia by diazotrophs, such as Rhizobium and Klebsiella, nitrification or oxidation of ammonia to nitrite and nitrate by denitrifying bacteria, such as Nitrosospira, denitrification or reduction of nitrate ultimately to molecular nitrogen by denitrifying bacteria, such as Pseudomonas, dissimilatory nitrate reduction from nitrate to ammonia by many bacteria including Enterobacteria, and annamox or anaerobic ammonium oxidation for conversion of nitrite and ammonium ion directly to molecular nitrogen by certain Planctomycetota. In the nitrogen cycle, eukaryotes are involved only in the energy-consuming assimilatory nitrate reduction. More details of organism groups responsible for each transformation step can be viewed from Taxonomy mapping.

## Dissimilatory nitrate reduction, nitrate => ammonia (module M00530, complete in this genome)
1) Nitrate => Nitrite. Nitrite + Acceptor + H2O <=> Nitrate + Reduced acceptor (R00798, EC 1.7.99.-). Catalysed by assimilatory nitrate reductase catalytic subunit: VI35_04465; nitrate reductase (cytochrome): VI35_06820; nitrate reductase (cytochrome), electron transfer subunit: VI35_06835. Alternatively: 2 Ferrocytochrome + Nitrate <=> 2 Ferricytochrome + Nitrite + H2O (R03071, EC 1.9.6.1). Catalysed by nitrate reductase (cytochrome): VI35_06820.
2) Nitrite => Ammonia. Ammonia + 3 NAD+ + 2 H2O <=> Nitrite + 3 NADH + 3 H+ (R00787, EC 1.7.1.15). Catalysed by nitrite reductase (NADH) large subunit: VI35_00860; nitrite reductase (NADH) small subunit: nirD (VI35_00855), nirD (VI35_04500). Alternatively: Ammonia + 2 H2O + 6 Ferricytochrome c <=> Nitrite + 6 Ferrocytochrome c + 6 H+ (R05712, EC 1.7.2.2). Catalysed by nitrite reductase (cytochrome c-552): nrfA (VI35_11780).

## Modules complete in this genome
Dissimilatory nitrate reduction, nitrate => ammonia (M00530)
